Gut microbiome atlas model msp_1412: Glycolysis / Gluconeogenesis
Organism: Prevotella disiens (metagenomic species pangenome msp_1412)
15 reactions.
The model file names no subsystems; reactions are grouped by the subsystem or pathway that their identifiers have in BiGG, VMH, KEGG or MetaCyc, so a group may be only a fragment of its pathway.

- ATP + Oxaloacetate + H+ => ADP + CO2 + Phosphoenolpyruvate in the cytosol. ATP:oxaloacetate carboxy-lyase (transphosphorylating) (EC 4.1.1.49), no gene assigned.
- ADP + Phosphoenolpyruvate => ATP + Pyruvate in the cytosol. ATP:pyruvate O2-phosphotransferase (EC 2.7.1.40), no gene assigned.
- CoA + Pyruvate + 2 Oxidizedferredoxin => CO2 + Acetyl-CoA + 2 H+ + 2 Reducedferredoxin in the cytosol. pyruvate:ferredoxin 2-oxidoreductase (CoA-acetylating) (EC 1.2.7.1), no gene assigned.
- 2-Phospho-D-glycerate <=> H2O + Phosphoenolpyruvate in the cytosol. 2-Phospho-D-glycerate hydro-lyase (EC 4.2.1.11), no gene assigned.
- Oxaloacetate + GTP + H+ => CO2 + GDP + Phosphoenolpyruvate in the cytosol. GTP:oxaloacetate carboxy-lyase (transphosphorylating) (EC 4.1.1.32), no gene assigned.
- Oxaloacetate + H+ + ITP => CO2 + Phosphoenolpyruvate + IDP in the cytosol. ITP:oxaloacetate carboxy-lyase (transphosphorylating) (EC 4.1.1.32), no gene assigned.
- NAD + Ethanol <=> NADH + H+ + Acetaldehyde in the cytosol. Ethanol:NAD+ oxidoreductase (EC 1.1.1.1, 1.1.1.71), no gene assigned.
- Glucose-1-phosphate <=> D-glucose-6-phosphate in the cytosol. alpha-D-Glucose 1-phosphate 1,6-phosphomutase (EC 5.4.2.2, 5.4.2.5), no gene assigned.
- D-glucose-6-phosphate <=> beta-D-Glucose 6-phosphate in the cytosol. alpha-D-Glucose 6-phosphate ketol-isomerase (EC 5.1.3.15, 5.3.1.9), no gene assigned.
- beta-D-Glucose 6-phosphate <=> D-fructose-6-phosphate in the cytosol. beta-D-Glucose 6-phosphate ketol-isomerase (EC 5.3.1.9), no gene assigned.
- NAD + Phosphate + Glyceraldehyde3-phosphate <=> NADH + 1,3-Bisphospho-D-glycerate in the cytosol. D-Glyceraldehyde-3-phosphate:NAD+ oxidoreductase(phosphorylating) (EC 1.2.1.12, 1.2.1.13, 1.2.1.59), no gene assigned.
- ADP + 1,3-Bisphospho-D-glycerate => ATP + H+ + 3-Phosphoglycerate in the cytosol. ATP:3-phospho-D-glycerate 1-phosphotransferase (EC 2.7.2.3), no gene assigned.
- 2-Phospho-D-glycerate <=> 3-Phosphoglycerate in the cytosol. 2-Phospho-D-glycerate 2,3-phosphomutase (EC 5.4.2.1, 5.4.2.4), no gene assigned.
- D-Glucose <=> beta-D-Glucose in the cytosol. alpha-D-Glucose 1-epimerase (EC 5.1.3.3), no gene assigned.
- ATP + beta-D-Glucose => ADP + beta-D-Glucose 6-phosphate in the cytosol. ATP:D-glucose 6-phosphotransferase (EC 2.7.1.1, 2.7.1.2), no gene assigned.